Terpenoid backbone biosynthesis - Klebsiella aerogenes EA1509E
KEGG pathway ear00900
Organism: Klebsiella aerogenes EA1509E (Prokaryotes > Bacteria > Enterobacteria > Klebsiella)
Genes are placed on KEGG's reference pathway by orthology. The organism may not use every step.
Class: Metabolism > Metabolism of terpenoids and polyketides

Terpenoids, also known as isoprenoids, are a large class of natural products consisting of isoprene (C5) units. There are two biosynthetic pathways, the mevalonate pathway and the non-mevalonate pathway or the MEP/DOXP pathway, for the terpenoid building blocks: isopentenyl diphosphate (IPP) and dimethylallyl diphosphate (DMAPP). The action of prenyltransferases then generates higher-order building blocks: geranyl diphosphate (GPP), farsenyl diphosphate (FPP), and geranylgeranyl diphosphate (GGPP), which are the precursors of monoterpenoids (C10), sesquiterpenoids (C15), and diterpenoids (C20), respectively. Condensation of these building blocks gives rise to the precursors of sterols (C30) and carotenoids (C40). The MEP/DOXP pathway is absent in higher animals and fungi, but in green plants the MEP/DOXP and mevalonate pathways co-exist in separate cellular compartments. The MEP/DOXP pathway, operating in the plastids, is responsible for the formation of essential oil monoterpenes and linalyl acetate, some sesquiterpenes, diterpenes, and carotenoids and phytol. The mevalonate pathway, operating in the cytosol, gives rise to triterpenes, sterols, and most sesquiterpenes.

C5 isoprenoid biosynthesis, non-mevalonate pathway (module M00096, complete in this genome)
Step 1: D-Glyceraldehyde 3-phosphate + Pyruvate <=> 1-Deoxy-D-xylulose 5-phosphate. Pyruvate + D-Glyceraldehyde 3-phosphate <=> 1-Deoxy-D-xylulose 5-phosphate + CO2 (R05636, EC 2.2.1.7). Catalysed by 1-deoxy-D-xylulose-5-phosphate synthase: CCG31463.
Step 2: 1-Deoxy-D-xylulose 5-phosphate => 2-C-Methyl-D-erythritol 4-phosphate. 2-C-Methyl-D-erythritol 4-phosphate + NADP+ <=> 1-Deoxy-D-xylulose 5-phosphate + NADPH + H+ (R05688, EC 1.1.1.267). Catalysed by 1-deoxy-D-xylulose-5-phosphate reductoisomerase: CCG31648.
Step 3: 2-C-Methyl-D-erythritol 4-phosphate => 4-(Cytidine 5'-diphospho)-2-C-methyl-D-erythritol. 2-C-Methyl-D-erythritol 4-phosphate + CTP <=> 4-(Cytidine 5'-diphospho)-2-C-methyl-D-erythritol + Diphosphate (R05633, EC 2.7.7.60). Catalysed by 2-C-methyl-D-erythritol 4-phosphate cytidylyltransferase: CCG33618.
Step 4: 4-(Cytidine 5'-diphospho)-2-C-methyl-D-erythritol => 2-Phospho-4-(cytidine 5'-diphospho)-2-C-methyl-D-erythritol. 4-(Cytidine 5'-diphospho)-2-C-methyl-D-erythritol + ATP <=> 2-Phospho-4-(cytidine 5'-diphospho)-2-C-methyl-D-erythritol + ADP (R05634, EC 2.7.1.148). Catalysed by 4-diphosphocytidyl-2-C-methyl-D-erythritol kinase: CCG30568.
Step 5: 2-Phospho-4-(cytidine 5'-diphospho)-2-C-methyl-D-erythritol => 2-C-Methyl-D-erythritol 2,4-cyclodiphosphate. 2-Phospho-4-(cytidine 5'-diphospho)-2-C-methyl-D-erythritol <=> 2-C-Methyl-D-erythritol 2,4-cyclodiphosphate + CMP (R05637, EC 4.6.1.12). Catalysed by 2-C-methyl-D-erythritol 2,4-cyclodiphosphate synthase: CCG33619.
Step 6: 2-C-Methyl-D-erythritol 2,4-cyclodiphosphate => 1-Hydroxy-2-methyl-2-butenyl 4-diphosphate. 2-C-Methyl-D-erythritol 2,4-cyclodiphosphate + 2 Reduced ferredoxin <=> 1-Hydroxy-2-methyl-2-butenyl 4-diphosphate + H2O + 2 Oxidized ferredoxin (R08689, EC 1.17.7.1). Catalysed by (E)-4-hydroxy-3-methylbut-2-enyl-diphosphate synthase: CCG33979. Alternatively: 1-Hydroxy-2-methyl-2-butenyl 4-diphosphate + H2O + Oxidized flavodoxin <=> 2-C-Methyl-D-erythritol 2,4-cyclodiphosphate + Reduced flavodoxin (R10859, EC 1.17.7.3). Catalysed by (E)-4-hydroxy-3-methylbut-2-enyl-diphosphate synthase: CCG33979.
Step 7: 1-Hydroxy-2-methyl-2-butenyl 4-diphosphate => Isopentenyl diphosphate. 1-Hydroxy-2-methyl-2-butenyl 4-diphosphate + 2 Reduced ferredoxin + 2 H+ <=> Isopentenyl diphosphate + 2 Oxidized ferredoxin + H2O (R05884, EC 1.17.7.4). Catalysed by 4-hydroxy-3-methylbut-2-en-1-yl diphosphate reductase: CCG31816.
Step 8: Isopentenyl diphosphate <=> Dimethylallyl diphosphate (R01123, EC 5.3.3.2). Catalysed by isopentenyl-diphosphate Delta-isomerase: CCG33431.

C10-C20 isoprenoid biosynthesis, bacteria (module M00364, complete in this genome)
Step 1: Dimethylallyl diphosphate + Isopentenyl diphosphate => Geranyl diphosphate. Dimethylallyl diphosphate + Isopentenyl diphosphate <=> Diphosphate + Geranyl diphosphate (R01658, EC 2.5.1.1). Catalysed by farnesyl diphosphate synthase: CCG31462.
Step 2: Geranyl diphosphate + Isopentenyl diphosphate => trans,trans-Farnesyl diphosphate. Geranyl diphosphate + Isopentenyl diphosphate <=> Diphosphate + trans,trans-Farnesyl diphosphate (R02003, EC 2.5.1.10). Catalysed by farnesyl diphosphate synthase: CCG31462.
Step 3: trans,trans-Farnesyl diphosphate + Isopentenyl diphosphate => Geranylgeranyl diphosphate. Reaction R02061. No gene is listed for this step.

Further reactions
Acetyl-CoA <=> Acetoacetyl-CoA. 2 Acetyl-CoA <=> CoA + Acetoacetyl-CoA (R00238, EC 2.3.1.9). Catalysed by acetyl-CoA C-acetyltransferase: 3-ketoacyl-CoA thiolase (EC 2.3.1.16) (CCG30385), 3-ketoacyl-CoA thiolase (EC 2.3.1.16) (CCG33538).
trans-Anhydromevalonate 5-phosphate => Isopentenyl phosphate. trans-Anhydromevalonate 5-phosphate <=> Isopentenyl phosphate + CO2 (R12895, EC 4.1.1.126). Catalysed by flavin prenyltransferase: CCG28909, CCG33433, CCG33628.
1-Hydroxy-2-methyl-2-butenyl 4-diphosphate => Dimethylallyl diphosphate. Dimethylallyl diphosphate + 2 Oxidized ferredoxin + H2O <=> 1-Hydroxy-2-methyl-2-butenyl 4-diphosphate + 2 Reduced ferredoxin + 2 H+ (R08210, EC 1.17.7.4). Catalysed by 4-hydroxy-3-methylbut-2-en-1-yl diphosphate reductase: CCG31816.
trans,trans-Farnesyl diphosphate => di-trans,poly-cis-Undecaprenyl diphosphate. trans,trans-Farnesyl diphosphate + 8 Isopentenyl diphosphate <=> di-trans,poly-cis-Undecaprenyl diphosphate + 8 Diphosphate (R06447, EC 2.5.1.31). Catalysed by undecaprenyl diphosphate synthase: CCG31647.
trans,trans-Farnesyl diphosphate => all-trans-Octaprenyl diphosphate. trans,trans-Farnesyl diphosphate + 5 Isopentenyl diphosphate <=> all-trans-Octaprenyl diphosphate + 5 Diphosphate (R09248, EC 2.5.1.90). Catalysed by octaprenyl-diphosphate synthase: CCG33116.

Modules complete in this genome
C10-C20 isoprenoid biosynthesis, bacteria (M00364)
C5 isoprenoid biosynthesis, non-mevalonate pathway (M00096)
